One subsystem of SRR9274680.asm1 (Gibbons-Lab/2021_microbiome_course_data), a genome-scale metabolic model of an organism or community that the file does not name: 19 reactions.
The model file names no subsystems; reactions are grouped by the subsystem or pathway that their identifiers have in BiGG, VMH, KEGG or MetaCyc, so a group may be only a fragment of its pathway.

1. 2 5 diketo D gluconate transport via diffusion  extracellular to periplasm
   2,5-diketo-D-gluconate [extracellular space] ⇌ 2,5-diketo-D-gluconate [periplasm]

2. Ketogluconate transport via diffusion  extracellular to periplasm
   2-Dehydro-D-gluconate [extracellular space] ⇌ 2-Dehydro-D-gluconate [periplasm]

3. 3OXOADPt LPAREN ex RPAREN
   3-Oxoadipate [extracellular space] ⇌ 3-Oxoadipate [periplasm]

4. 4-Hydroxybenzoate transport (extracellular)
   4-Hydroxybenzoate [extracellular space] ⇌ 4-Hydroxybenzoate [periplasm]

5. Beta Alaninamide transport via diffusion  extracellular to periplasm
   Beta Alaninamide [extracellular space] ⇌ Beta Alaninamide [periplasm]

6. Benzyl alcohol transport via diffusion (extraorganism to periplasm)
   Benzyl alcohol [periplasm] ⇌ Benzyl alcohol [extracellular space]

7. Co transport via diffusion (extracellular to periplasm)
   Carbon monoxide [extracellular space] ⇌ Carbon monoxide [periplasm]
   Genes: none (spontaneous)

8. Creatine transport via diffusion  extracellular to periplasm
   Creatine cytosol [extracellular space] ⇌ Creatine cytosol [periplasm]

9. Creatinine transport via diffusion  extracellular to periplasm
   Creatinine [extracellular space] ⇌ Creatinine [periplasm]

10. Ferric-dicitrate transport via ton system (extracellular)
   Fe(III)dicitrate [extracellular space] + H+ [periplasm] → Fe(III)dicitrate [periplasm] + H+ [cytosol]

11. Fe-enterobactin transport via ton system (extracellular)
   Fe-enterobactin [extracellular space] + H+ [periplasm] → Fe-enterobactin [periplasm] + H+ [cytosol]

12. Glutarate transport via diffusion  extracellular to periplasm
   Glutarate [extracellular space] ⇌ Glutarate [periplasm]

13. Bicarbonate transport via diffusion (extracellular to periplasm)
   Bicarbonate [extracellular space] ⇌ Bicarbonate [periplasm]

14. Indole 3 acetate transport  exterior
   Indole 3 acetate [periplasm] ⇌ Indole 3 acetate [extracellular space]

15. Maltohexaose transport via diffusion (extracellular to periplasm) irreversible
   Maltohexaose [extracellular space] → Maltohexaose [periplasm]

16. MaltoseMaltotriose transport via diffusion (extracellular to periplasm) irreversible
   Maltose [extracellular space] → Maltose [periplasm]

17. R 3 Hydroxy acid transport diffusion C142  extracellularperiplasm
   3 hydroxy 5Z 8Z tetradecedienic acid [periplasm] ⇌ 3 hydroxy 5Z 8Z tetradecedienic acid [extracellular space]

18. Salmochelin S4 Fe III transport via ton system extracellular
   H+ [periplasm] + Salmochelin-S4-Fe-III [extracellular space] → H+ [cytosol] + Salmochelin-S4-Fe-III [periplasm]

19. Trinitrotoluene transport via diffusion  extracellular to periplasm  irreversible
   2 4 6 Trinitrotoluene [extracellular space] → 2 4 6 Trinitrotoluene [periplasm]

Subsystem: Transport, Outer Membrane